# Xylene degradation - Mycobacterium marinum E11
KEGG pathway mmae00622
Organism: Mycobacterium marinum E11 (Prokaryotes > Bacteria > Actinomycetota > Mycobacterium)
The steps and any description are KEGG's general ones. This genome's genes are matched to them by orthology.
Only part of this genome's gene assignments is listed here.
Class: Metabolism > Xenobiotics biodegradation and metabolism

## Reactions
2-Hydroxy-2,4-pentadienoate => 4-Hydroxy-2-oxopentanoate. 2-Hydroxy-2,4-pentadienoate + H2O <=> 4-Hydroxy-2-oxopentanoate (R02601, EC 4.2.1.80). Catalysed by 2-keto-4-pentenoate hydratase: MMARE11_48330.
4-Hydroxy-2-oxopentanoate => Pyruvate + Acetaldehyde. Acetaldehyde + Pyruvate <=> 4-Hydroxy-2-oxopentanoate (R00750, EC 4.1.3.39). Catalysed by 4-hydroxy 2-oxovalerate aldolase: MMARE11_14060, MMARE11_48310.
Acetaldehyde <=> Acetyl-CoA. Acetaldehyde + CoA + NAD+ <=> Acetyl-CoA + NADH + H+ (R00228, EC 1.2.1.10). Catalysed by acetaldehyde dehydrogenase: mhpF (MMARE11_14050), mhpF_1 (MMARE11_48320).
